One subsystem of KBase model GCF_000022005.1, a genome-scale metabolic model of Caulobacter vibrioides NA1000: 11 reactions and 9 genes.
The model file names no subsystems; reactions are grouped by the subsystem or pathway that their identifiers have in BiGG, VMH, KEGG or MetaCyc, so a group may be only a fragment of its pathway.

1. CoA:apo-[acyl-carrier-protein] pantetheinephosphotransferase, EC 2.7.8.-, 2.7.8.7
   CoA + apo-ACP ⇌ Adenosine 3-5-bisphosphate + ACP  (cytosol)
   Genes: acpS

2. ATP:pantothenate 4'-phosphotransferase, EC 2.7.1.33
   ATP + PAN ⇌ ADP + H+ + 4-phosphopantothenate  (cytosol)
   Genes: CCNA_02013

3. (R)-4'-Phosphopantothenate:L-cysteine ligase, EC 6.3.2.5
   CTP + L-Cysteine + 4-phosphopantothenate → PPi + CMP + 2 H+ + (R)-4'-Phosphopantothenoyl-L-cysteine  (cytosol)
   Genes: CCNA_03827

4. N-[(R)-4'-Phosphopantothenoyl]-L-cysteine carboxy-lyase, EC 4.1.1.36
   H+ + (R)-4'-Phosphopantothenoyl-L-cysteine → CO2 + Phosphopantetheine  (cytosol)
   Genes: CCNA_03827

5. ATP:pantetheine-4'-phosphate adenylyltransferase, EC 2.7.7.3
   ATP + Phosphopantetheine ⇌ PPi + Dephospho-CoA  (cytosol)
   Genes: CCNA_01652

6. ATP:dephospho-CoA 3'-phosphotransferase, EC 2.7.1.24
   ATP + Dephospho-CoA → ADP + CoA + H+  (cytosol)
   Genes: CCNA_00004

7. (R)-4'-Phosphopantothenate:L-cysteine ligase, EC 6.3.2.5, 6.3.2.51
   ATP + L-Cysteine + 4-phosphopantothenate → PPi + AMP + 2 H+ + (R)-4'-Phosphopantothenoyl-L-cysteine  (cytosol)
   Genes: CCNA_03827

8. (R)-Pantoate:NADP+ 2-oxidoreductase, EC 1.1.1.169
   NADP + Pantoate ⇌ NADPH + H+ + 2-Dehydropantoate  (cytosol)
   Genes: CCNA_02204 or CCNA_00262

9. 5,10-Methylenetetrahydrofolate:3-methyl-2-oxobutanoate hydroxymethyltransferase, EC 2.1.2.11
   H2O + 3-Methyl-2-oxobutanoate + 5-10-Methylenetetrahydrofolate ⇌ Tetrahydrofolate + 2-Dehydropantoate  (cytosol)
   Genes: CCNA_01723

10. 2,3-Dihydroxy-3-methylbutanoate:NADP+ oxidoreductase (isomerizing), EC 1.1.1.86
   NADPH + H+ + ALCTT ⇌ NADP + 2,3-Dihydroxy-isovalerate  (cytosol)
   Genes: CCNA_02204

11. 2,3-Dihydroxy-3-methylbutanoate hydro-lyase, EC 4.2.1.9
   2,3-Dihydroxy-isovalerate → H2O + 3-Methyl-2-oxobutanoate  (cytosol)
   Genes: CCNA_03139

Genes: CCNA_03827, CCNA_03139, CCNA_00004, CCNA_01652, acpS, CCNA_02013, CCNA_02204, CCNA_00262, CCNA_01723

Subsystem: Pantothenate and CoA biosynthesis